Fatty acid synthesis in Escherichia coli p0305293 2
Subsystem of AGORA2 Escherichia coli p0305293 2, a genome-scale metabolic model of Escherichia coli p0305293 2, version 2.01. It holds 127 reactions and 10 genes.

1. 2-methylpropionyl-ACPmalonyl-[acyl-carrier-protein] C-acyltransferase (decarboxylating) (3OAS2M3), EC 2.3.1.41
   2-methylpropionyl-ACP,isobutyryl-ACP + H+ + Malonyl-[acyl-carrier protein] -> 4-methyl-3-oxo-pentanoyl-ACP + acyl carrier protein + CO2  (cytosol)
   Genes: ECP03052932_RS07665 and ECP03052932_RS07645

2. 4-methyl-3-oxo-pentanoyl-ACPNADP+ oxidoreductase (3OAR4M5), EC 1.1.1.100
   4-methyl-3-oxo-pentanoyl-ACP + H+ + NADPH <-> 4-methyl-3-hydroxy-pentanoyl-ACP + NADP+  (cytosol)
   Genes: ECP03052932_RS07655 or ECP03052932_RS24650

3. 3-methylbutanoyl-ACPmalonyl-[acyl-carrier-protein] C-acyltransferase (decarboxylating) (3OAS3M4), EC 2.3.1.41
   3-methylbutanoyl-ACP,isovaleryl-ACP + H+ + Malonyl-[acyl-carrier protein] -> 5-methyl-3-oxo-hexanoyl-ACP + acyl carrier protein + CO2  (cytosol)
   Genes: ECP03052932_RS07645 and ECP03052932_RS07665

4. 5-methyl-3-oxo-hexanoyl-ACPNADP+ oxidoreductase (3OAR5M6), EC 1.1.1.100
   5-methyl-3-oxo-hexanoyl-ACP + H+ + NADPH <-> 5-methyl-3-hydroxy-hexanoyl-ACP + NADP+  (cytosol)
   Genes: ECP03052932_RS24650 or ECP03052932_RS07655

5. 5-methyl-3-hydroxy-hexanoyl-ACP hydro-lyase (3HAD5M6), EC 4.2.1.59
   5-methyl-3-hydroxy-hexanoyl-ACP -> 5-methyl-trans-hex-2-enoyl-ACP + H2O  (cytosol)

6. 5-methyl-trans-hex-2-enoyl-ACPNAD+ oxidoreductase (A-specific) (EAR5M6x), EC 1.3.1.9
   5-methyl-trans-hex-2-enoyl-ACP + H+ + NADH -> 5-methyl-hexanoyl-ACP + NAD+  (cytosol)
   Genes: ECP03052932_RS09110

7. 5-methyl-hexanoyl-ACPmalonyl-[acyl-carrier-protein] C-acyltransferase (decarboxylating) (3OAS5M6), EC 2.3.1.41
   5-methyl-hexanoyl-ACP + H+ + Malonyl-[acyl-carrier protein] -> 7-methyl-3-oxo-octanoyl-ACP + acyl carrier protein + CO2  (cytosol)
   Genes: ECP03052932_RS07665 and ECP03052932_RS07645

8. 7-methyl-3-oxo-octanoyl-ACPNADP+ oxidoreductase (3OAR7M8), EC 1.1.1.100
   7-methyl-3-oxo-octanoyl-ACP + H+ + NADPH <-> 7-methyl-3-hydroxy-octanoyl-ACP + NADP+  (cytosol)
   Genes: ECP03052932_RS07655 or ECP03052932_RS24650

9. 7-methyl-3-hydroxy-octanoyl-ACP hydro-lyase (3HAD7M8), EC 4.2.1.59
   7-methyl-3-hydroxy-octanoyl-ACP -> 7-methyl-trans-oct-2-enoyl-ACP + H2O  (cytosol)

10. 7-methyl-trans-oct-2-enoyl-ACPNAD+ oxidoreductase (A-specific) (EAR7M8x), EC 1.3.1.9
   7-methyl-trans-oct-2-enoyl-ACP + H+ + NADH -> 7-methyl-octanoyl-ACP + NAD+  (cytosol)
   Genes: ECP03052932_RS09110

11. 7-methyl-octanoyl-ACPmalonyl-[acyl-carrier-protein] C-acyltransferase (decarboxylating) (3OAS7M8), EC 2.3.1.41
   7-methyl-octanoyl-ACP + H+ + Malonyl-[acyl-carrier protein] -> 9-methyl-3-oxo-decanoyl-ACP + acyl carrier protein + CO2  (cytosol)
   Genes: ECP03052932_RS07645 and ECP03052932_RS07665

12. 9-methyl-3-oxo-decanoyl-ACPNADP+ oxidoreductase (3OAR9M10), EC 1.1.1.100
   9-methyl-3-oxo-decanoyl-ACP + H+ + NADPH <-> 9-methyl-3-hydroxy-decanoyl-ACP + NADP+  (cytosol)
   Genes: ECP03052932_RS07655 or ECP03052932_RS24650

13. 9-methyl-3-hydroxy-decanoyl-ACP hydro-lyase (3HAD9M10), EC 4.2.1.59
   9-methyl-3-hydroxy-decanoyl-ACP -> 9-methyl-trans-dec-2-enoyl-ACP + H2O  (cytosol)

14. 9-methyl-trans-dec-2-enoyl-ACPNAD+ oxidoreductase (A-specific) (EAR9M10x), EC 1.3.1.9
   9-methyl-trans-dec-2-enoyl-ACP + H+ + NADH -> 9-methyl-decanoyl-ACP + NAD+  (cytosol)
   Genes: ECP03052932_RS09110

15. 9-methyl-decanoyl-ACPmalonyl-[acyl-carrier-protein] C-acyltransferase (decarboxylating) (3OAS9M10), EC 2.3.1.41
   9-methyl-decanoyl-ACP + H+ + Malonyl-[acyl-carrier protein] -> 11-methyl-3-oxo-dodecanoyl-ACP + acyl carrier protein + CO2  (cytosol)
   Genes: ECP03052932_RS07645 and ECP03052932_RS07665

16. 11-methyl-3-oxo-dodecanoyl-ACPNADP+ oxidoreductase (3OAR11M12), EC 1.1.1.100
   11-methyl-3-oxo-dodecanoyl-ACP + H+ + NADPH <-> 11-methyl-3-hydroxy-dodecanoyl-ACP + NADP+  (cytosol)
   Genes: ECP03052932_RS07655 or ECP03052932_RS24650

17. 11-methyl-3-hydroxy-dodecanoyl-ACP hydro-lyase (3HAD11M12), EC 4.2.1.59
   11-methyl-3-hydroxy-dodecanoyl-ACP -> 11-methyl-trans-dodec-2-enoyl-ACP + H2O  (cytosol)

18. 11-methyl-trans-dodec-2-enoyl-ACPNAD+ oxidoreductase (A-specific) (EAR11M12x), EC 1.3.1.9
   11-methyl-trans-dodec-2-enoyl-ACP + H+ + NADH -> 11-methyl-dodecanoyl-ACP + NAD+  (cytosol)
   Genes: ECP03052932_RS09110

19. 11-methyl-dodecanoyl-ACPmalonyl-[acyl-carrier-protein] C-acyltransferase (decarboxylating) (3OAS11M12), EC 2.3.1.41
   11-methyl-dodecanoyl-ACP + H+ + Malonyl-[acyl-carrier protein] -> 13-methyl-3-oxo-tetra-decanoyl-ACP + acyl carrier protein + CO2  (cytosol)
   Genes: ECP03052932_RS07645 and ECP03052932_RS07665

20. 13-methyl-3-oxo-tetra-decanoyl-ACPNADP+ oxidoreductase (3OAR13M14), EC 1.1.1.100
   13-methyl-3-oxo-tetra-decanoyl-ACP + H+ + NADPH <-> 13-methyl-3-hydroxy-tetra-decanoyl-ACP + NADP+  (cytosol)
   Genes: ECP03052932_RS07655 or ECP03052932_RS24650

21. 13-methyl-3-hydroxy-tetra-decanoyl-ACP hydro-lyase (3HAD13M14), EC 4.2.1.59
   13-methyl-3-hydroxy-tetra-decanoyl-ACP -> 13-methyl-trans-tetra-dec-2-enoyl-ACP + H2O  (cytosol)

22. 13-methyl-trans-tetra-dec-2-enoyl-ACPNAD+ oxidoreductase (A-specific) (EAR13M14x), EC 1.3.1.9
   13-methyl-trans-tetra-dec-2-enoyl-ACP + H+ + NADH -> 13-methyl-tetra-decanoyl-ACP + NAD+  (cytosol)
   Genes: ECP03052932_RS09110

23. 13-methyl-tetra-decanoyl-ACPmalonyl-[acyl-carrier-protein] C-acyltransferase (decarboxylating) (3OAS13M14), EC 2.3.1.41
   13-methyl-tetra-decanoyl-ACP + H+ + Malonyl-[acyl-carrier protein] -> 15-methyl-3-oxo-hexa-decanoyl-ACP + acyl carrier protein + CO2  (cytosol)
   Genes: ECP03052932_RS07645 and ECP03052932_RS07665

24. 15-methyl-3-oxo-hexa-decanoyl-ACPNADP+ oxidoreductase (3OAR15M16), EC 1.1.1.100
   15-methyl-3-oxo-hexa-decanoyl-ACP + H+ + NADPH <-> 15-methyl-3-hydroxy-hexa-decanoyl-ACP + NADP+  (cytosol)
   Genes: ECP03052932_RS07655 or ECP03052932_RS24650

25. 15-methyl-3-hydroxy-hexa-decanoyl-ACP hydro-lyase (3HAD15M16), EC 4.2.1.59
   15-methyl-3-hydroxy-hexa-decanoyl-ACP -> 15-methyl-trans-hexa-dec-2-enoyl-ACP + H2O  (cytosol)

26. 15-methyl-trans-hexa-dec-2-enoyl-ACPNAD+ oxidoreductase (A-specific) (EAR15M16x), EC 1.3.1.9
   15-methyl-trans-hexa-dec-2-enoyl-ACP + H+ + NADH -> 15-methyl-hexa-decanoyl-ACP + NAD+  (cytosol)
   Genes: ECP03052932_RS09110

27. 4-methyl-3-oxo-hexanoyl-ACPmalonyl-[acyl-carrier-protein] C-acyltransferase (decarboxylating) (3OAS4M3O6), EC 2.3.1.41
   2-methylbutanoyl-ACP,2-methylbutyryl-ACP + H+ + Malonyl-[acyl-carrier protein] -> 4-methyl-3-oxo-hexanoyl-ACP + acyl carrier protein + CO2  (cytosol)
   Genes: ECP03052932_RS07665 and ECP03052932_RS07645

28. 4-methyl-3-oxo-hexanoyl-ACPNADP+ oxidoreductase (3OAR4M6), EC 1.1.1.100
   4-methyl-3-oxo-hexanoyl-ACP + H+ + NADPH <-> 4-methyl-3-hydroxy-hexanoyl-ACP + NADP+  (cytosol)
   Genes: ECP03052932_RS07655 or ECP03052932_RS24650

29. 4-methyl-3-hydroxy-hexanoyl-ACP hydro-lyase (3HAD4M6), EC 4.2.1.59
   4-methyl-3-hydroxy-hexanoyl-ACP -> 4-methyl-trans-hex-2-enoyl-ACP + H2O  (cytosol)

30. 4-methyl-trans-hex-2-enoyl-ACPNAD+ oxidoreductase (A-specific) (EAR4M6x), EC 1.3.1.9
   4-methyl-trans-hex-2-enoyl-ACP + H+ + NADH -> 4-methyl-hexanoyl-ACP + NAD+  (cytosol)
   Genes: ECP03052932_RS09110

31. 4-methyl-hexanoyl-ACPmalonyl-[acyl-carrier-protein] C-acyltransferase (decarboxylating) (3OAS4M6), EC 2.3.1.41
   4-methyl-hexanoyl-ACP + H+ + Malonyl-[acyl-carrier protein] -> 6-methyl-3-oxo-octanoyl-ACP + acyl carrier protein + CO2  (cytosol)
   Genes: ECP03052932_RS07645 and ECP03052932_RS07665

32. 6-methyl-3-oxo-octanoyl-ACPNADP+ oxidoreductase (3OAR6M8), EC 1.1.1.100
   6-methyl-3-oxo-octanoyl-ACP + H+ + NADPH <-> 6-methyl-3-hydroxy-octanoyl-ACP + NADP+  (cytosol)
   Genes: ECP03052932_RS24650 or ECP03052932_RS07655

33. 6-methyl-3-hydroxy-octanoyl-ACP hydro-lyase (3HAD6M8), EC 4.2.1.59
   6-methyl-3-hydroxy-octanoyl-ACP -> 6-methyl-trans-oct-2-enoyl-ACP + H2O  (cytosol)

34. 6-methyl-trans-oct-2-enoyl-ACPNAD+ oxidoreductase (A-specific) (EAR6M8x), EC 1.3.1.9
   6-methyl-trans-oct-2-enoyl-ACP + H+ + NADH -> 6-methyl-octanoyl-ACP + NAD+  (cytosol)
   Genes: ECP03052932_RS09110

35. 6-methyl-octanoyl-ACPmalonyl-[acyl-carrier-protein] C-acyltransferase (decarboxylating) (3OAS6M8), EC 2.3.1.41
   6-methyl-octanoyl-ACP + H+ + Malonyl-[acyl-carrier protein] -> 8-methyl-3-oxo-decanoyl-ACP + acyl carrier protein + CO2  (cytosol)
   Genes: ECP03052932_RS07665 and ECP03052932_RS07645

36. 8-methyl-3-oxo-decanoyl-ACPNADP+ oxidoreductase (3OAR8M10), EC 1.1.1.100
   8-methyl-3-oxo-decanoyl-ACP + H+ + NADPH <-> 8-methyl-3-hydroxy-decanoyl-ACP + NADP+  (cytosol)
   Genes: ECP03052932_RS07655 or ECP03052932_RS24650

37. 8-methyl-3-hydroxy-decanoyl-ACP hydro-lyase (3HAD8M10), EC 4.2.1.59
   8-methyl-3-hydroxy-decanoyl-ACP -> 8-methyl-trans-dec-2-enoyl-ACP + H2O  (cytosol)

38. 8-methyl-trans-dec-2-enoyl-ACPNAD+ oxidoreductase (A-specific) (EAR8M10x), EC 1.3.1.9
   8-methyl-trans-dec-2-enoyl-ACP + H+ + NADH -> 8-methyl-decanoyl-ACP + NAD+  (cytosol)
   Genes: ECP03052932_RS09110

39. 8-methyl-decanoyl-ACPmalonyl-[acyl-carrier-protein] C-acyltransferase (decarboxylating) (3OAS8M10), EC 2.3.1.41
   8-methyl-decanoyl-ACP + H+ + Malonyl-[acyl-carrier protein] -> 10-methyl-3-oxo-dodecanoyl-ACP + acyl carrier protein + CO2  (cytosol)
   Genes: ECP03052932_RS07645 and ECP03052932_RS07665

40. 10-methyl-3-oxo-dodecanoyl-ACPNADP+ oxidoreductase (3OAR10M12), EC 1.1.1.100
   10-methyl-3-oxo-dodecanoyl-ACP + H+ + NADPH <-> 10-methyl-3-hydroxy-dodecanoyl-ACP + NADP+  (cytosol)
   Genes: ECP03052932_RS07655 or ECP03052932_RS24650

41. 10-methyl-3-hydroxy-dodecanoyl-ACP hydro-lyase (3HAD10M12), EC 4.2.1.59
   10-methyl-3-hydroxy-dodecanoyl-ACP -> 10-methyl-trans-dodec-2-enoyl-ACP + H2O  (cytosol)

42. 10-methyl-trans-dodec-2-enoyl-ACPNAD+ oxidoreductase (A-specific) (EAR10M12x), EC 1.3.1.9
   10-methyl-trans-dodec-2-enoyl-ACP + H+ + NADH -> 10-methyl-dodecanoyl-ACP + NAD+  (cytosol)
   Genes: ECP03052932_RS09110

43. 10-methyl-dodecanoyl-ACPmalonyl-[acyl-carrier-protein] C-acyltransferase (decarboxylating) (3OAS10M12), EC 2.3.1.41
   10-methyl-dodecanoyl-ACP + H+ + Malonyl-[acyl-carrier protein] -> 12-methyl-3-oxo-tetra-decanoyl-ACP + acyl carrier protein + CO2  (cytosol)
   Genes: ECP03052932_RS07665 and ECP03052932_RS07645

44. 12-methyl-3-oxo-tetra-decanoyl-ACPNADP+ oxidoreductase (3OAR12M14), EC 1.1.1.100
   12-methyl-3-oxo-tetra-decanoyl-ACP + H+ + NADPH <-> 12-methyl-3-hydroxy-tetra-decanoyl-ACP + NADP+  (cytosol)
   Genes: ECP03052932_RS24650 or ECP03052932_RS07655

45. 12-methyl-3-hydroxy-tetra-decanoyl-ACP hydro-lyase (3HAD12M14), EC 4.2.1.59
   12-methyl-3-hydroxy-tetra-decanoyl-ACP -> 12-methyl-trans-tetra-dec-2-enoyl-ACP + H2O  (cytosol)

46. 12-methyl-trans-tetra-dec-2-enoyl-ACPNAD+ oxidoreductase (A-specific) (EAR12M14x), EC 1.3.1.9
   12-methyl-trans-tetra-dec-2-enoyl-ACP + H+ + NADH -> 12-methyl-tetra-decanoyl-ACP + NAD+  (cytosol)
   Genes: ECP03052932_RS09110

47. 12-methyl-tetra-decanoyl-ACPmalonyl-[acyl-carrier-protein] C-acyltransferase (decarboxylating) (3OAS12M14), EC 2.3.1.41
   12-methyl-tetra-decanoyl-ACP + H+ + Malonyl-[acyl-carrier protein] -> 14-methyl-3-oxo-hexa-decanoyl-ACP + acyl carrier protein + CO2  (cytosol)
   Genes: ECP03052932_RS07665 and ECP03052932_RS07645

48. 14-methyl-3-oxo-hexa-decanoyl-ACPNADP+ oxidoreductase (3OAR14M16), EC 1.1.1.100
   14-methyl-3-oxo-hexa-decanoyl-ACP + H+ + NADPH <-> 14-methyl-3-hydroxy-hexa-decanoyl-ACP + NADP+  (cytosol)
   Genes: ECP03052932_RS07655 or ECP03052932_RS24650

49. 14-methyl-3-hydroxy-hexa-decanoyl-ACP hydro-lyase (3HAD14M16), EC 4.2.1.59
   14-methyl-3-hydroxy-hexa-decanoyl-ACP -> 14-methyl-trans-hexa-dec-2-enoyl-ACP + H2O  (cytosol)

50. 14-methyl-trans-hexa-dec-2-enoyl-ACPNAD+ oxidoreductase (A-specific) (EAR14M16x), EC 1.3.1.9
   14-methyl-trans-hexa-dec-2-enoyl-ACP + H+ + NADH -> 14-methyl-hexa-decanoyl-ACP + NAD+  (cytosol)
   Genes: ECP03052932_RS09110

51. 10-methyl-trans-undec-2-enoyl-ACPNAD+ oxidoreductase (A-specific) (EAR10M11x), EC 1.3.1.9
   10-methyl-trans-undec-2-enoyl-ACP + H+ + NADH -> 10-methyl-undecanoyl-ACP + NAD+  (cytosol)
   Genes: ECP03052932_RS09110

52. 10-methyl-undecanoyl-ACPmalonyl-[acyl-carrier-protein] C-acyltransferase (decarboxylating) (3OAS10M11), EC 2.3.1.41
   10-methyl-undecanoyl-ACP + H+ + Malonyl-[acyl-carrier protein] -> 12-methyl-3-oxo-tridecanoyl-ACP + acyl carrier protein + CO2  (cytosol)
   Genes: ECP03052932_RS07665 and ECP03052932_RS07645

53. 12-methyl-3-oxo-tridecanoyl-ACPNADP+ oxidoreductase (3OAR12M13), EC 1.1.1.100
   12-methyl-3-oxo-tridecanoyl-ACP + H+ + NADPH <-> 12-methyl-3-hydroxy-tridecanoyl-ACP + NADP+  (cytosol)
   Genes: ECP03052932_RS24650 or ECP03052932_RS07655

54. 12-methyl-trans-tridec-2-enoyl-ACPNAD+ oxidoreductase (A-specific) (EAR12M13x), EC 1.3.1.9
   12-methyl-trans-tridec-2-enoyl-ACP + H+ + NADH -> 12-methyl-tridecanoyl-ACP + NAD+  (cytosol)
   Genes: ECP03052932_RS09110

55. 12-methyl-tridecanoyl-ACPmalonyl-[acyl-carrier-protein] C-acyltransferase (decarboxylating) (3OAS12M13), EC 2.3.1.41
   12-methyl-tridecanoyl-ACP + H+ + Malonyl-[acyl-carrier protein] -> 14-methyl-3-oxo-pentadecanoyl-ACP + acyl carrier protein + CO2  (cytosol)
   Genes: ECP03052932_RS07665 and ECP03052932_RS07645

56. 14-methyl-3-oxo-pentadecanoyl-ACPNADP+ oxidoreductase (3OAR14M15), EC 1.1.1.100
   14-methyl-3-oxo-pentadecanoyl-ACP + H+ + NADPH <-> 14-methyl-3-hydroxy-pentadecanoyl-ACP + NADP+  (cytosol)
   Genes: ECP03052932_RS24650 or ECP03052932_RS07655

57. 14-methyl-trans-pentadec-2-enoyl-ACPNAD+ oxidoreductase (A-specific) (EAR14M15x), EC 1.3.1.9
   14-methyl-trans-pentadec-2-enoyl-ACP + H+ + NADH -> 14-methyl-pentadecanoyl-ACP + NAD+  (cytosol)
   Genes: ECP03052932_RS09110

58. 4-methyl-trans-pent-2-enoyl-ACPNAD+ oxidoreductase (A-specific) (EAR4M5x), EC 1.3.1.9
   4-methyl-trans-pent-2-enoyl-ACP + H+ + NADH -> 4-methyl-pentanoyl-ACP + NAD+  (cytosol)
   Genes: ECP03052932_RS09110

59. 4-methyl-pentanoyl-ACPmalonyl-[acyl-carrier-protein] C-acyltransferase (decarboxylating) (3OAS4M5), EC 2.3.1.41
   4-methyl-pentanoyl-ACP + H+ + Malonyl-[acyl-carrier protein] -> 6-methyl-3-oxo-heptanoyl-ACP + acyl carrier protein + CO2  (cytosol)
   Genes: ECP03052932_RS07665 and ECP03052932_RS07645

60. 6-methyl-3-oxo-heptanoyl-ACPNADP+ oxidoreductase (3OAR6M7), EC 1.1.1.100
   6-methyl-3-oxo-heptanoyl-ACP + H+ + NADPH <-> 6-methyl-3-hydroxy-heptanoyl-ACP + NADP+  (cytosol)
   Genes: ECP03052932_RS07655 or ECP03052932_RS24650

61. 6-methyl-trans-hept-2-enoyl-ACPNAD+ oxidoreductase (A-specific) (EAR6M7x), EC 1.3.1.9
   6-methyl-trans-hept-2-enoyl-ACP + H+ + NADH -> 6-methyl-heptanoyl-ACP + NAD+  (cytosol)
   Genes: ECP03052932_RS09110

62. 6-methyl-heptanoyl-ACPmalonyl-[acyl-carrier-protein] C-acyltransferase (decarboxylating) (3OAS6M7), EC 2.3.1.41
   6-methyl-heptanoyl-ACP + H+ + Malonyl-[acyl-carrier protein] -> 8-methyl-3-oxo-nonanoyl-ACP + acyl carrier protein + CO2  (cytosol)
   Genes: ECP03052932_RS07645 and ECP03052932_RS07665

63. 8-methyl-3-oxo-nonanoyl-ACPNADP+ oxidoreductase (3OAR8M9), EC 1.1.1.100
   8-methyl-3-oxo-nonanoyl-ACP + H+ + NADPH <-> 8-methyl-3-hydroxy-nonanoyl-ACP + NADP+  (cytosol)
   Genes: ECP03052932_RS07655 or ECP03052932_RS24650

64. 8-methyl-trans-non-2-enoyl-ACPNAD+ oxidoreductase (A-specific) (EAR8M9x), EC 1.3.1.9
   8-methyl-trans-non-2-enoyl-ACP + H+ + NADH -> 8-methyl-nonanoyl-ACP + NAD+  (cytosol)
   Genes: ECP03052932_RS09110

65. 8-methyl-nonanoyl-ACPmalonyl-[acyl-carrier-protein] C-acyltransferase (decarboxylating) (3OAS8M9), EC 2.3.1.41
   8-methyl-nonanoyl-ACP + H+ + Malonyl-[acyl-carrier protein] -> 10-methyl-3-oxo-undecanoyl-ACP + acyl carrier protein + CO2  (cytosol)
   Genes: ECP03052932_RS07665 and ECP03052932_RS07645

66. 10-methyl-3-oxo-undecanoyl-ACPNADP+ oxidoreductase (3OAR10M11), EC 1.1.1.100
   10-methyl-3-oxo-undecanoyl-ACP + H+ + NADPH <-> 10-methyl-3-hydroxy-undecanoyl-ACP + NADP+  (cytosol)
   Genes: ECP03052932_RS07655 or ECP03052932_RS24650

67. 3-hydroxyacyl-CoA dehydratase (3-hydroxyisobutyryl-CoA) (ECOAH12), EC 4.2.1.17
   2-Methylprop-2-enoyl-CoA + H2O -> (S)-3-Hydroxyisobutyryl-CoA  (cytosol)
   Genes: ECP03052932_RS22695 or ECP03052932_RS14620

68. 3-hydroxyacyl-CoA ((R)-3-hydroxybutanoyl-CoA) (ECOAH1R), EC 4.2.1.55
   (R)-3-hydroxybutanoyl-CoA(4-) <-> crotonoyl-CoA(4-) + H2O  (cytosol)
   Genes: ECP03052932_RS24640

69. 3-hydroxyacyl-CoA dehydratase (3-hydroxybutanoyl-CoA) (ECOAH1), EC 4.2.1.17
   (S)-3-hydroxybutanoyl-CoA(4-) <-> crotonoyl-CoA(4-) + H2O  (cytosol)
   Genes: ECP03052932_RS22695 or ECP03052932_RS14620

70. 2-Methylprop-2-enoyl-CoA (2-Methylbut-2-enoyl-CoA) (ECOAH9), EC 4.2.1.17
   2-methylcrotonoyl-CoA(4-) + H2O <-> (2S,3S)-3-hydroxy-2-methylbutanoyl-CoA(4-)  (cytosol)
   Genes: ECP03052932_RS22695 or ECP03052932_RS14620

71. 3-hydroxyacyl-CoA dehydrogenase (2-Methylacetoacetyl-CoA) (HACD9), EC 1.1.1.35
   (2S,3S)-3-hydroxy-2-methylbutanoyl-CoA(4-) + NAD+ <-> 2-methylacetoacetyl-CoA(4-) + H+ + NADH  (cytosol)
   Genes: unknown gene and (ECP03052932_RS14620 or ECP03052932_RS22695)

72. Fatty-Acid- Coenzyme A Ligase (Tetradecanoate) (FACOAL140i), EC 6.2.1.3
   ATP + CoA + tetradecanoate (n-C14:0) -> AMP + Diphosphate + Tetradecanoyl-CoA (n-C14:0CoA)  (cytosol)
   Genes: ECP03052932_RS12030

73. C160 Fatty Acid Activation (FACOAL160i), EC 6.2.1.3
   ATP + CoA + Hexadecanoate (n-C16:0) -> AMP + Palmitoyl-CoA (n-C16:0CoA) + Diphosphate  (cytosol)
   Genes: ECP03052932_RS12030

74. Fatty-Acid- Coenzyme A Ligase (Hexadecenoate) (FACOAL161)
   ATP + CoA + Hexadecenoate (n-C16:1) <-> AMP + Hexadecenoyl-CoA (n-C16:1CoA) + Diphosphate  (cytosol)
   Genes: ECP03052932_RS12030

75. C180 Fatty Acid Activation (FACOAL180i), EC 6.2.1.3
   ATP + CoA + octadecanoate (n-C18:0) -> AMP + Diphosphate + Stearoyl-CoA (n-C18:0CoA)  (cytosol)
   Genes: ECP03052932_RS12030

76. C181 Fatty Acid Activation (FACOAL181i), EC 6.2.1.3
   ATP + CoA + octadecenoate (n-C18:1) -> AMP + Octadecenoyl-CoA (n-C18:1CoA) + Diphosphate  (cytosol)
   Genes: ECP03052932_RS12030

77. fatty-acid--CoA ligase (ANTEISO15) (FACOALAI15), EC 6.2.1.3
   ATP + CoA + Fatty acid (Anteiso-C15:0) <-> fa4coa,Anteiso-C15:0 CoA Anteisopentadecanoyl-CoA + AMP + Diphosphate  (cytosol)
   Genes: ECP03052932_RS12030

78. fatty-acid--CoA ligase (ANTEISO17) (FACOALAI17), EC 6.2.1.3
   ATP + CoA + Fatty acid (Anteiso-C17:0) <-> fa12coa,Anteiso-C17:0 CoA Anteisoheptadecanoyl-CoA + AMP + Diphosphate  (cytosol)
   Genes: ECP03052932_RS12030

79. fatty-acid--CoA ligase (ISO14) (FACOALI14), EC 6.2.1.3
   ATP + CoA + Fatty acid (Iso-C14:0) <-> AMP + fa1coa,Iso-C14:0 CoA Isotetradecanoyl-CoA + Diphosphate  (cytosol)
   Genes: ECP03052932_RS12030

80. fatty-acid--CoA ligase (ISO15) (FACOALI15), EC 6.2.1.3
   ATP + CoA + Fatty acid (Iso-C15:0) <-> AMP + fa3coa,Iso-C15:0 CoA Isopentadecanoyl-CoA + Diphosphate  (cytosol)
   Genes: ECP03052932_RS12030

81. fatty-acid--CoA ligase (ISO16) (FACOALI16), EC 6.2.1.3
   ATP + CoA + Fatty acid (iso-C16:0) <-> AMP + fa6coa,Iso-C16:0 CoA Isohexadecanoyl-CoA + Diphosphate  (cytosol)
   Genes: ECP03052932_RS12030

82. fatty-acid--CoA ligase (ISO17) (FACOALI17), EC 6.2.1.3
   ATP + CoA + Fatty acid (Iso-C17:0) <-> AMP + fa11coa, Iso-C17:0 CoA Isoheptadecanoyl-CoA + Diphosphate  (cytosol)
   Genes: ECP03052932_RS12030

83. 3-hydroxyacyl-CoA dehydrogenase (acetoacetyl-CoA) (HACD1), EC 1.1.1.35
   Acetoacetyl-CoA + H+ + NADH <-> (S)-3-hydroxybutanoyl-CoA(4-) + NAD+  (cytosol)
   Genes: unknown gene and (ECP03052932_RS22695 or ECP03052932_RS14620)

84. 3-hydroxyacyl-CoA dehydrogenase (3-oxohexanoyl-CoA) (HACD2), EC 1.1.1.35
   3-Oxohexanoyl-CoA + H+ + NADH <-> (S)-3-Hydroxyhexanoyl-CoA + NAD+  (cytosol)
   Genes: (ECP03052932_RS22695 or ECP03052932_RS14620) and unknown gene

85. 3-hydroxyacyl-CoA dehydrogenase (3-oxooctanoyl-CoA) (HACD3), EC 1.1.1.35
   3-Oxooctanoyl-CoA + H+ + NADH <-> (S)-3-Hydroxyoctanoyl-CoA + NAD+  (cytosol)
   Genes: (ECP03052932_RS14620 or ECP03052932_RS22695) and unknown gene

86. 3-hydroxyacyl-CoA dehydratase (3-hydroxyoctanoyl-CoA) (ECOAH3), EC 4.2.1.17
   (S)-3-Hydroxyoctanoyl-CoA <-> H2O + trans-Oct-2-enoyl-CoA  (cytosol)
   Genes: ECP03052932_RS14620 or ECP03052932_RS22695

87. 3-hydroxyacyl-CoA dehydrogenase (3-oxodecanoyl-CoA) (HACD4), EC 1.1.1.35
   3-Oxodecanoyl-CoA + H+ + NADH <-> (S)-3-Hydroxydecanoyl-CoA + NAD+  (cytosol)
   Genes: (ECP03052932_RS14620 or ECP03052932_RS22695) and unknown gene

88. 3-hydroxyacyl-CoA dehydratase (3-hydroxydecanoyl-CoA) (ECOAH4), EC 4.2.1.17
   (S)-3-Hydroxydecanoyl-CoA <-> trans-Dec-2-enoyl-CoA + H2O  (cytosol)
   Genes: ECP03052932_RS14620 or ECP03052932_RS22695

89. 3-hydroxyacyl-CoA dehydrogenase (3-oxododecanoyl-CoA) (HACD5), EC 1.1.1.35
   3-Oxododecanoyl-CoA + H+ + NADH <-> (S)-3-Hydroxydodecanoyl-CoA + NAD+  (cytosol)
   Genes: (ECP03052932_RS22695 or ECP03052932_RS14620) and unknown gene

90. 3-hydroxyacyl-CoA dehydratase (3-hydroxydodecanoyl-CoA) (ECOAH5), EC 4.2.1.17
   (S)-3-Hydroxydodecanoyl-CoA <-> trans-Dodec-2-enoyl-CoA + H2O  (cytosol)
   Genes: ECP03052932_RS14620 or ECP03052932_RS22695

91. 3-hydroxyacyl-CoA dehydrogenase (3-oxotetradecanoyl-CoA) (HACD6), EC 1.1.1.35
   3-Oxotetradecanoyl-CoA + H+ + NADH <-> (S)-3-Hydroxytetradecanoyl-CoA + NAD+  (cytosol)
   Genes: (ECP03052932_RS22695 or ECP03052932_RS14620) and unknown gene

92. 3-hydroxyacyl-CoA dehydratase (3-hydroxytetradecanoyl-CoA) (ECOAH6), EC 4.2.1.17
   (S)-3-Hydroxytetradecanoyl-CoA <-> H2O + trans-Tetradec-2-enoyl-CoA  (cytosol)
   Genes: ECP03052932_RS14620 or ECP03052932_RS22695

93. 3-hydroxyacyl-CoA dehydrogenase (3-oxohexadecanoyl-CoA) (HACD7), EC 1.1.1.35
   3-oxopalmitoyl-CoA(4-) + H+ + NADH <-> (S)-3-Hydroxyhexadecanoyl-CoA + NAD+  (cytosol)
   Genes: (ECP03052932_RS22695 or ECP03052932_RS14620) and unknown gene

94. 3-hydroxyacyl-CoA dehydratase (3-hydroxyhexadecanoyl-CoA) (ECOAH7), EC 4.2.1.17
   (S)-3-Hydroxyhexadecanoyl-CoA <-> H2O + trans-Hexadec-2-enoyl-CoA  (cytosol)
   Genes: ECP03052932_RS22695 or ECP03052932_RS14620

95. 3-hydroxyadipyl-CoA dehydrogenase (NADH) (HADPCOADH3), EC 1.1.1.35
   (3S)-3-Hydroxyadipyl-CoA + NAD+ -> H+ + NADH + 3-Oxoadipyl-CoA  (cytosol)
   Genes: unknown gene and (ECP03052932_RS22695 or ECP03052932_RS14620)

96. beta-ketoacyl-ACP synthase (KAS14), EC 2.3.1.41
   Acetyl-ACP + H+ + Malonyl-[acyl-carrier protein] -> acyl carrier protein + Acetoacetyl-ACP + CO2  (cytosol)
   Genes: (ECP03052932_RS07645 and ECP03052932_RS07665) or ECP03052932_RS14535

97. 3-oxoacyl-[acyl-carrier-protein] reductase (n-C4:0) (3OAR40), EC 1.1.1.100
   Acetoacetyl-ACP + H+ + NADPH <-> (3R)-3-Hydroxyacyl-[acyl-carrier protein] + NADP+  (cytosol)
   Genes: ECP03052932_RS24650 or ECP03052932_RS07655

98. 3-hydroxyacyl-[acyl-carrier-protein] dehydratase (n-C4:0) (3HAD40), EC 4.2.1.59
   (3R)-3-Hydroxyacyl-[acyl-carrier protein] -> But-2-enoyl-[acyl-carrier protein] + H2O  (cytosol)

99. enoyl-[acyl-carrier-protein] reductase (NADH) (n-C4:0) (EAR40x), EC 1.3.1.9
   But-2-enoyl-[acyl-carrier protein] + H+ + NADH -> Butyryl-ACP (n-C4:0ACP) + NAD+  (cytosol)
   Genes: ECP03052932_RS09110

100. 3-oxoacyl-[acyl-carrier-protein] synthase (n-C6:0) (3OAS60), EC 2.3.1.41
   Butyryl-ACP (n-C4:0ACP) + H+ + Malonyl-[acyl-carrier protein] -> 3-Oxohexanoyl-[acyl-carrier protein] + acyl carrier protein + CO2  (cytosol)
   Genes: (ECP03052932_RS07645 and ECP03052932_RS07665) or ECP03052932_RS14535

101. 3-oxoacyl-[acyl-carrier-protein] reductase (n-C6:0) (3OAR60), EC 1.1.1.100
   3-Oxohexanoyl-[acyl-carrier protein] + H+ + NADPH <-> (R)-3-Hydroxyhexanoyl-[acyl-carrier protein] + NADP+  (cytosol)
   Genes: ECP03052932_RS24650 or ECP03052932_RS07655

102. 3-hydroxyacyl-[acyl-carrier-protein] dehydratase (n-C6:0) (3HAD60), EC 4.2.1.59
   (R)-3-Hydroxyhexanoyl-[acyl-carrier protein] -> H2O + trans-Hex-2-enoyl-[acyl-carrier protein]  (cytosol)

103. enoyl-[acyl-carrier-protein] reductase (NADH) (n-C6:0) (EAR60x), EC 1.3.1.9
   H+ + NADH + trans-Hex-2-enoyl-[acyl-carrier protein] -> Hexanoyl-ACP (n-C6:0ACP) + NAD+  (cytosol)
   Genes: ECP03052932_RS09110

104. 3-oxoacyl-[acyl-carrier-protein] synthase (n-C8:0) (3OAS80), EC 2.3.1.41
   H+ + Hexanoyl-ACP (n-C6:0ACP) + Malonyl-[acyl-carrier protein] -> 3-Oxooctanoyl-[acyl-carrier protein] + acyl carrier protein + CO2  (cytosol)
   Genes: (ECP03052932_RS07645 and ECP03052932_RS07665) or ECP03052932_RS14535

105. 3-oxoacyl-[acyl-carrier-protein] reductase (n-C8:0) (3OAR80), EC 1.1.1.100
   3-Oxooctanoyl-[acyl-carrier protein] + H+ + NADPH <-> (R)-3-Hydroxyoctanoyl-[acyl-carrier protein] + NADP+  (cytosol)
   Genes: ECP03052932_RS07655 or ECP03052932_RS24650

106. 3-hydroxyacyl-[acyl-carrier-protein] dehydratase (n-C8:0) (3HAD80), EC 4.2.1.59
   (R)-3-Hydroxyoctanoyl-[acyl-carrier protein] -> H2O + trans-Oct-2-enoyl-[acyl-carrier protein]  (cytosol)

107. enoyl-[acyl-carrier-protein] reductase (NADH) (n-C8:0) (EAR80x), EC 1.3.1.9
   H+ + NADH + trans-Oct-2-enoyl-[acyl-carrier protein] -> NAD+ + Octanoyl-ACP (n-C8:0ACP)  (cytosol)
   Genes: ECP03052932_RS09110

108. 3-oxoacyl-[acyl-carrier-protein] synthase (n-C10:0) (3OAS100), EC 2.3.1.41
   H+ + Malonyl-[acyl-carrier protein] + Octanoyl-ACP (n-C8:0ACP) -> 3-Oxodecanoyl-[acyl-carrier protein] + acyl carrier protein + CO2  (cytosol)
   Genes: (ECP03052932_RS07645 and ECP03052932_RS07665) or ECP03052932_RS14535

109. 3-oxoacyl-[acyl-carrier-protein] reductase (n-C10:0) (3OAR100), EC 1.1.1.100
   3-Oxodecanoyl-[acyl-carrier protein] + H+ + NADPH <-> (R)-3-Hydroxydecanoyl-[acyl-carrier protein] + NADP+  (cytosol)
   Genes: ECP03052932_RS07655 or ECP03052932_RS24650

110. 3-hydroxyacyl-[acyl-carrier-protein] dehydratase (n-C10:0) (3HAD100), EC 4.2.1.59
   (R)-3-Hydroxydecanoyl-[acyl-carrier protein] -> H2O + trans-Dec-2-enoyl-[acyl-carrier protein]  (cytosol)

111. enoyl-[acyl-carrier-protein] reductase (NADH) (n-C10:0) (EAR100x), EC 1.3.1.9
   H+ + NADH + trans-Dec-2-enoyl-[acyl-carrier protein] -> Decanoyl-ACP (n-C10:0ACP) + NAD+  (cytosol)
   Genes: ECP03052932_RS09110

112. 3-oxoacyl-[acyl-carrier-protein] synthase (n-C12:0) (3OAS120), EC 2.3.1.41
   Decanoyl-ACP (n-C10:0ACP) + H+ + Malonyl-[acyl-carrier protein] -> 3-Oxododecanoyl-[acyl-carrier protein] + acyl carrier protein + CO2  (cytosol)
   Genes: (ECP03052932_RS07645 and ECP03052932_RS07665) or ECP03052932_RS14535

113. 3-oxoacyl-[acyl-carrier-protein] reductase (n-C12:0) (3OAR120), EC 1.1.1.100
   3-Oxododecanoyl-[acyl-carrier protein] + H+ + NADPH <-> (R)-3-Hydroxydodecanoyl-[acyl-carrier protein] + NADP+  (cytosol)
   Genes: ECP03052932_RS07655 or ECP03052932_RS24650

114. 3-hydroxyacyl-[acyl-carrier-protein] dehydratase (n-C12:0) (3HAD120), EC 4.2.1.59
   (R)-3-Hydroxydodecanoyl-[acyl-carrier protein] -> H2O + trans-Dodec-2-enoyl-[acyl-carrier protein]  (cytosol)

115. enoyl-[acyl-carrier-protein] reductase (NADH) (n-C12:0) (EAR120x), EC 1.3.1.9
   H+ + NADH + trans-Dodec-2-enoyl-[acyl-carrier protein] -> Dodecanoyl-ACP (n-C12:0ACP) + NAD+  (cytosol)
   Genes: ECP03052932_RS09110

116. 3-oxoacyl-[acyl-carrier-protein] synthase (n-C14:0) (3OAS140), EC 2.3.1.41
   Dodecanoyl-ACP (n-C12:0ACP) + H+ + Malonyl-[acyl-carrier protein] -> 3-Oxotetradecanoyl-[acyl-carrier protein] + acyl carrier protein + CO2  (cytosol)
   Genes: (ECP03052932_RS07645 and ECP03052932_RS07665) or ECP03052932_RS14535

117. 3-oxoacyl-[acyl-carrier-protein] reductase (n-C14:0) (3OAR140), EC 1.1.1.100
   3-Oxotetradecanoyl-[acyl-carrier protein] + H+ + NADPH <-> (R)-3-Hydroxytetradecanoyl-[acyl-carrier protein] + NADP+  (cytosol)
   Genes: ECP03052932_RS24650 or ECP03052932_RS07655

118. 3-hydroxyacyl-[acyl-carrier-protein] dehydratase (n-C14:0) (3HAD140), EC 4.2.1.59
   (R)-3-Hydroxytetradecanoyl-[acyl-carrier protein] -> H2O + trans-Tetradec-2-enoyl-[acyl-carrier protein]  (cytosol)

119. enoyl-[acyl-carrier-protein] reductase (NADH) (n-C14:0) (EAR140x), EC 1.3.1.9
   H+ + NADH + trans-Tetradec-2-enoyl-[acyl-carrier protein] -> Myristoyl-ACP (n-C14:0ACP) + NAD+  (cytosol)
   Genes: ECP03052932_RS09110

120. 3-oxoacyl-[acyl-carrier-protein] synthase (n-C16:0) (3OAS160), EC 2.3.1.41
   H+ + Malonyl-[acyl-carrier protein] + Myristoyl-ACP (n-C14:0ACP) -> 3-Oxohexadecanoyl-[acyl-carrier protein] + acyl carrier protein + CO2  (cytosol)
   Genes: (ECP03052932_RS07665 and ECP03052932_RS07645) or ECP03052932_RS14535

121. 3-oxoacyl-[acyl-carrier-protein] reductase (n-C16:0) (3OAR160), EC 1.1.1.100
   3-Oxohexadecanoyl-[acyl-carrier protein] + H+ + NADPH <-> R-3-hydroxypalmitoyl-[acyl-carrier protein] + NADP+  (cytosol)
   Genes: ECP03052932_RS24650 or ECP03052932_RS07655

122. 3-hydroxyacyl-[acyl-carrier-protein] dehydratase (n-C16:0) (3HAD160), EC 4.2.1.59
   R-3-hydroxypalmitoyl-[acyl-carrier protein] -> H2O + trans-Hexadec-2-enoyl-[acyl-carrier protein]  (cytosol)

123. enoyl-[acyl-carrier-protein] reductase (NADH) (n-C16:0) (EAR160x), EC 1.3.1.9
   H+ + NADH + trans-Hexadec-2-enoyl-[acyl-carrier protein] -> NAD+ + Palmitoyl-ACP (n-C16:0ACP)  (cytosol)
   Genes: ECP03052932_RS09110

124. 3-oxoacyl-[acyl-carrier-protein] synthase (n-C18:0) (3OAS180), EC 2.3.1.41
   H+ + Malonyl-[acyl-carrier protein] + Palmitoyl-ACP (n-C16:0ACP) -> 3-Oxooctadecanoyl-[acyl-carrier protein] + acyl carrier protein + CO2  (cytosol)
   Genes: ECP03052932_RS07665 and ECP03052932_RS07645

125. 3-oxoacyl-[acyl-carrier-protein] reductase (n-C18:0) (3OAR180), EC 1.1.1.100
   3-Oxooctadecanoyl-[acyl-carrier protein] + H+ + NADPH <-> (R)-3-Hydroxyoctadecanoyl-[acyl-carrier protein] + NADP+  (cytosol)
   Genes: ECP03052932_RS24650 or ECP03052932_RS07655

126. 3-hydroxyacyl-[acyl-carrier-protein] dehydratase (n-C18:0) (3HAD180), EC 4.2.1.59
   (R)-3-Hydroxyoctadecanoyl-[acyl-carrier protein] -> H2O + trans-octadec-2-enoyl-[acyl-carrier protein]  (cytosol)

127. enoyl-[acyl-carrier-protein] reductase (NADH) (n-C18:0) (EAR180x), EC 1.3.1.9
   H+ + NADH + trans-octadec-2-enoyl-[acyl-carrier protein] -> NAD+ + Octadecanoyl-ACP (n-C18:0ACP)  (cytosol)
   Genes: ECP03052932_RS09110